Fatty acid biosynthesis in an organism or community that the file does not name
Subsystem of 17522 (SBRG/Pseudomonas_putida_GEMs), a genome-scale metabolic model of an organism or community that the file does not name. It holds 9 reactions and 7 genes.
The model file names no subsystems; reactions are grouped by the subsystem or pathway that their identifiers have in BiGG, VMH, KEGG or MetaCyc, so a group may be only a fragment of its pathway.

1. PE160 desaturase pe C160 pe C161d9 (DESATPE160), EC 1.14.19.1
   2 H+ + 2 NADPH + 2 O2 + Phosphatidylethanolamine (dihexadecanoyl, n-C16:0) => 4 H2O + 2 NADP+ + Phosphatidylethanolamine (dihexadec-9enoyl, n-C16:1)  (cytosol)
   Genes: PP_0217

2. PG160 desaturase pg C160 pg C161d9 (DESATPG160), EC 1.14.19.1
   2 H+ + 2 NADPH + 2 O2 + Phosphatidylglycerol (dihexadecanoyl, n-C16:0) => 4 H2O + 2 NADP+ + Phosphatidylglycerol (dihexadec-9-enoyl, n-C16:1)  (cytosol)
   Genes: PP_0217

3. Esterified fatty acid cistrans isomerase pe161 (PLCTI1)
   Phosphatidylethanolamine (dihexadec-9enoyl, n-C16:1) <=> Phosphatidylethanolamine dihexadec 9E enoyl n C161 trans  (compartment p)
   Genes: PP_2376

4. Esterified fatty acid cistrans isomerase pe181 (PLCTI2)
   Phosphatidylethanolamine (dioctadec-11-enoyl, n-C18:1) <=> Phosphatidylethanolamine dioctadec 11E enoyl n C181 trans  (compartment p)
   Genes: PP_2376

5. Esterified fatty acid cistrans isomerase pg161 (PLCTI3)
   Phosphatidylglycerol (dihexadec-9-enoyl, n-C16:1) <=> Phosphatidylglycerol dihexadec 9E enoyl n C161 trans  (compartment p)
   Genes: PP_2376

6. Esterified fatty acid cistrans isomerase pg181 (PLCTI4)
   Phosphatidylglycerol (dioctadec-11-enoyl, n-C18:1) <=> Phosphatidylglycerol dioctadec 11E enoyl n C181 trans  (compartment p)
   Genes: PP_2376

7. Esterified fatty acid cistrans isomerase clpn161 (PLCTI5)
   Cardiolipin (tetrahexadec-9-enoyl, n-C16:1) <=> Cardiolipin tetrahexadec 9E enoyl n C161 trans  (compartment p)
   Genes: PP_2376

8. Esterified fatty acid cistrans isomerase clpn181 (PLCTI6)
   Cardiolipin (tetraoctadec-11-enoyl, n-C18:1) <=> Cardiolipin tetraoctadec 11E enoyl n C181 trans  (compartment p)
   Genes: PP_2376

9. Fatty acid  CoA ligase  decanoate   peroxisomal (FACOAL100p), EC 6.2.1.3
   ATP + CoA + Decanoate (n-C10:0) => AMP + Decanoyl-CoA (n-C10:0CoA) + Diphosphate  (cytosol)
   Genes: PP_0763 or PP_3553 or PP_4243 or PP_4549 or PP_4550

Genes: PP_0217, PP_2376, PP_0763, PP_3553, PP_4243, PP_4549, PP_4550